Cardiolipin Biosynthesis CL(15:0/a-17:0/i-18:0/20:0) (SMP0663267)

Organism: Rattus norvegicus
Category: Metabolite Pathway / Metabolic
Propagated by homology from SMP0222754

Summary
Cardiolipin (CL) is an important component of the inner mitochondrial membrane where it constitutes about 20% of the total lipid composition. It is essential for the optimal function of numerous enzymes that are involved in mitochondrial energy metabolism (Wikipedia). Cardiolipin biosynthesis occurs mainly in the mitochondria, but there also exists an alternative synthesis route for CDP-diacylglycerol that takes place in the endoplasmic reticulum. This second route may supplement this pathway. All membrane-localized enzymes are coloured dark green in the image. First, dihydroxyacetone phosphate (or glycerone phosphate) from glycolysis is used by the cytosolic enzyme glycerol-3-phosphate dehydrogenase [NAD(+)] to synthesize sn-glycerol 3-phosphate. Second, the mitochondrial outer membrane enzyme glycerol-3-phosphate acyltransferase esterifies an acyl-group to the sn-1 position of sn-glycerol 3-phosphate to form 1-acyl-sn-glycerol 3-phosphate (lysophosphatidic acid or LPA). Third, the enzyme 1-acyl-sn-glycerol-3-phosphate acyltransferase converts LPA into phosphatidic acid (PA or 1,2-diacyl-sn-glycerol 3-phosphate) by esterifying an acyl-group to the sn-2 position of the glycerol backbone. PA is then transferred to the inner mitochondrial membrane to continue cardiolipin synthesis. Fourth, magnesium-dependent phosphatidate cytidylyltransferase catalyzes the conversion of PA into CDP-diacylglycerol. Fifth, CDP-diacylglycerol--glycerol-3-phosphate 3-phosphatidyltransferase synthesizes phosphatidylglycerophosphate (PGP). Sixth, phosphatidylglycerophosphatase and protein-tyrosine phosphatase dephosphorylates PGP to form phosphatidylglycerol (PG). Last, cardiolipin synthase catalyzes the synthesis of cardiolipin by transferring a phosphatidyl group from a second CDP-diacylglycerol to PG. It requires a divalent metal cation cofactor.

References
PMID 15057822, PMID 22673903, PMID 15489334, PMID 15632090